Vitamin B12 metabolism in Escherichia coli KTE80
Subsystem of AGORA2 Escherichia coli KTE80, a genome-scale metabolic model of Escherichia coli KTE80, version 2.01. It holds 21 reactions and 16 genes.

1. adenosylcobinamide amidohydrolase (ADCOBASr), EC 3.5.1.90
   adenosyl-cobyric acid + 1-Aminopropan-2-ol <=> Adenosyl cobinamide + Water  (cytosol)
   Genes: WP_001307158.1
   MetaNetX MNXR81558

2. Adenosyl cobinamide kinase (ADOCBIK), EC 2.7.1.156
   Adenosyl cobinamide + ATP => Adenosyl cobinamide phosphate + ADP + proton  (cytosol)
   Genes: A1UW_RS20460 or (A1UW_RS06550 or WP_000951845.1)
   MetaNetX MNXR81559

3. Adenosyl cobinamide phosphate guanyltransferase (ACBIPGT), EC 2.7.1.156
   Adenosyl cobinamide phosphate + GTP + proton => Adenosine-GDP-cobinamide + Diphosphate  (cytosol)
   Genes: 1182687.3.2157_35.peg
   MetaNetX MNXR356

4. Adenosylcobalamin 5-phosphate synthase (ADOCBLS), EC 3.1.3.73
   Adenosine-GDP-cobinamide + N1-(alpha-D-ribosyl)-5,6-dimethylbenzimidazole => Adenosylcobalamin + GMP + proton  (cytosol)
   Genes: 1182687.3.2156_37.peg
   MetaNetX MNXR81563

5. cob(I)alamin adenosyltransferase (CBLAT), EC 2.5.1.17
   ATP + Cob(I)alamin + proton <=> Adenosylcobalamin + triphosphate(5-)  (cytosol)
   MetaNetX MNXR81874

6. Cobinamide adenyltransferase (CBIAT), EC 2.5.1.17
   ATP + Cobinamide + proton <=> Adenosyl cobinamide + triphosphate(5-)  (cytosol)
   Genes: A1UW_RS23940 or A1UW_RS03065
   MetaNetX MNXR81868

7. Adenosyl cobinamide kinase (GTP) (ADOCBIK2), EC 2.7.1.156
   Adenosyl cobinamide + GTP => Adenosyl cobinamide phosphate + GDP + proton  (cytosol)
   Genes: A1UW_RS20460 or (A1UW_RS06550 or WP_000951845.1)
   MetaNetX MNXR85460

8. adenosylcobinamide-phosphate synthase (ADCPS1), EC 6.3.1.10
   adenosyl-cobyric acid + 1-Aminopropan-2-ol + ATP => Adenosyl cobinamide + ADP + proton + hydrogenphosphate  (cytosol)
   Genes: 1182687.3.1122.peg
   MetaNetX MNXR81553

9. adenosylcobinamide-phosphate synthase (ADCPS2), EC 6.3.1.10
   adenosyl-cobyric acid + D-1-Aminopropan-2-ol O-phosphate + ATP => Adenosyl cobinamide phosphate + ADP + proton + hydrogenphosphate  (cytosol)
   Genes: 1182687.3.1122.peg
   MetaNetX MNXR469

10. precorrin-4 C11-methyltransferase (CPC4MT), EC 2.1.1.133
   S-Adenosyl-L-methionine + cobalt-precorrin 4 => S-Adenosyl-L-homocysteine + cobalt-precorrin 5 + proton  (cytosol)
   MetaNetX MNXR68568

11. S adenosyl L methionine precorrin 1 C methyltransferase (P1CM)
   S-Adenosyl-L-methionine + Precorrin 1 <=> S-Adenosyl-L-homocysteine + dihydrosirohydrochlorin  (cytosol)
   Genes: A1UW_RS13120
   MetaNetX MNXR6043

12. S adenosyl L methionine uroporphyrinogen III C methyltransferase (UPP3MT3)
   S-Adenosyl-L-methionine + Uroporphyrinogen III <=> S-Adenosyl-L-homocysteine + proton + Precorrin 1  (cytosol)
   Genes: A1UW_RS13120
   MetaNetX MNXR5475

13. sirohydrochlorin dehydrogenase (NAD) (SHCHD2), EC 1.3.1.76, 2.1.1.107
   dihydrosirohydrochlorin + Nicotinamide adenine dinucleotide => proton + Nicotinamide adenine dinucleotide - reduced + sirohydrochlorin  (cytosol)
   Genes: 1182687.3.3727_1_2.peg or 1182687.3.3727_1_2.peg
   MetaNetX MNXR69898

14. sirohydrochlorin ferrochelatase (SHCHF), EC 2.1.1.107, 1.3.1.76, 4.99.1.4
   Fe2+ + sirohydrochlorin => 3 proton + Siroheme  (cytosol)
   Genes: A1UW_RS13120
   MetaNetX MNXR69900

15. precorrin-5 C1-methyltransferase (CPC5MT), EC 2.1.1.-
   S-Adenosyl-L-methionine + cobalt-precorrin 5 + Water => Acetaldehyde + S-Adenosyl-L-homocysteine + cobalt-precorrin 6 + proton  (cytosol)
   MetaNetX MNXR68569

16. Oxygen Independent coproporphyrinogen-III oxidase (CPPPGO2), EC 1.3.99.22
   2 S-Adenosyl-L-methionine + Coproporphyrinogen III => 2 Carbon dioxide + 2 5-Deoxyadenosine + 2 L-methionine + Protoporphyrinogen IX  (cytosol)
   Genes: A1UW_RS10205
   MetaNetX MNXR1273

17. protoporphyrinogen oxidase (anaerobic) (PPPGO3), EC 1.3.3.4
   3 Fumarate + Protoporphyrinogen IX => Protoporphyrin + 3 Succinate  (cytosol)
   Genes: A1UW_RS10285
   MetaNetX MNXR69778

18. cob(II)yrinic acid a,c-diamide reductase (CYRDAR), EC 1.16.8.1
   2 Cob(II)yrinate a,c diamide + Nicotinamide adenine dinucleotide - reduced => 2 Cob(I)yrinate a,c diamide + proton + Nicotinamide adenine dinucleotide  (cytosol)
   MetaNetX MNXR71302

19. cob(I)yrinic acid a,c-diamide adenosyltransferase (CYRDAAT), EC 2.5.1.17
   ATP + Cob(I)yrinate a,c diamide + proton => Adenosyl cobyrinate diamide + triphosphate(5-)  (cytosol)
   Genes: 1182687.3.1434_29.peg or 1182687.3.737_31.peg
   MetaNetX MNXR82082

20. L threonine kinase (LTHRK), EC 2.7.1.177
   ATP + L-threonine => ADP + proton + L-Threonine O-3-phosphate  (cytosol)
   MetaNetX MNXR27465

21. alpha-ribazole 5-phosphate phosphatase (RZ5PP), EC 3.1.3.-
   N1-(5-Phospho-alpha-D-ribosyl)-5,6-dimethylbenzimidazole + Water => hydrogenphosphate + N1-(alpha-D-ribosyl)-5,6-dimethylbenzimidazole  (cytosol)
   Genes: A1UW_RS03470
   MetaNetX MNXR4671

Genes: 1182687.3.2157_35.peg, WP_001307158.1, 1182687.3.1122.peg, A1UW_RS20460, A1UW_RS06550, WP_000951845.1, 1182687.3.2156_37.peg, A1UW_RS23940, A1UW_RS03065, A1UW_RS10205, 1182687.3.1434_29.peg, 1182687.3.737_31.peg, A1UW_RS13120, A1UW_RS10285, A1UW_RS03470, 1182687.3.3727_1_2.peg